One subsystem of HOT1A3_Genbank_annotations_parsed_by_Pathway_Tools_gapfill_model_SEED_model (wosnat/HOT1A3-model), a genome-scale metabolic model of an organism or community that the file does not name: 4 reactions and 3 genes.
The model file names no subsystems; reactions are grouped by the subsystem or pathway that their identifiers have in BiGG, VMH, KEGG or MetaCyc, so a group may be only a fragment of its pathway.

1. L-Isoleucine:2-oxoglutarate aminotransferase, EC 2.6.1.42
   2-Oxoglutarate + L-Isoleucine <-> L-Glutamate + 3MOP  (cytosol_0)
   Genes: ACZ81_RS01625

2. L-Valine:2-oxoglutarate aminotransferase, EC 2.6.1.42, 2.6.1.6
   2-Oxoglutarate + L-Valine <-> L-Glutamate + 3-Methyl-2-oxobutanoate  (cytosol_0)
   Genes: ACZ81_RS01625

3. L-Leucine:2-oxoglutarate aminotransferase, EC 2.6.1.42, 2.6.1.6, 2.6.1.67
   2-Oxoglutarate + L-Leucine <-> L-Glutamate + 4MOP  (cytosol_0)
   Genes: ACZ81_RS01625

4. 3-Methylcrotonoyl-CoA:carbon-dioxide ligase (ADP-forming), EC 6.4.1.4
   ATP + H2CO3 + Dimethylacryloyl-CoA -> ADP + Phosphate + H+ + 3-Methylglutaconyl-CoA  (cytosol_0)
   Genes: ACZ81_RS08265 or ACZ81_RS08255

Genes: ACZ81_RS01625, ACZ81_RS08265, ACZ81_RS08255

Subsystem: Valine, leucine and isoleucine degradation